One subsystem of AGORA2 Streptococcus mutans NFSM2, a genome-scale metabolic model of Streptococcus mutans NFSM2, version 2.01: 6 reactions and 11 genes.

- Adenylyl-[ThiS protein] + S-sulfanylcysteine-[IscS protein] + Nicotinamide adenine dinucleotide phosphate - reduced <=> AMP + HS-[IscS protein] + Nicotinamide adenine dinucleotide phosphate + Thiocarboxy-[ThiS protein] in the cytosol. tRNA uracil 4-sulfurtransferase, encoded by 857141.3.1298_15.peg.
- Water + thiamine(1+) triphosphate(4-) => proton + hydrogenphosphate + Thiamine diphosphate in the cytosol. Thiamine-Triphosphatase (EC 3.6.1.28), encoded by hisE.
- ATP + L-cysteine + 1-deoxy-D-xylulose 5-phosphate + L-tyrosine => 4-Hydroxy-benzyl alcohol + 4-Methyl-5-(2-phosphoethyl)-thiazole + L-alanine + AMP + Carbon dioxide + Water + proton + Diphosphate in the cytosol. thiazole phosphate synthesis, encoded by unknown genes and (WP_002269033.1 or WP_002262745.1 or I6L88_RS04155 or SMU52_RS05820) and unknown genes.
- ATP + Thiamin => AMP + proton + Thiamine diphosphate in the cytosol. Thiamin Pyrophosphokinase (Ec 2.7.6.2), encoded by SMU52_RS07175.
- Water + Thiamin => 4-Amino-5-hydroxymethyl-2-methylpyrimidine + 4-Methyl-5-(2-hydroxyethyl)-thiazole + proton in the cytosol. thiaminase (EC 3.5.99.2), encoded by nagB or SMU52_RS04650.
- ATP + Thiamin monophosphate => ADP + Thiamine diphosphate in the cytosol. thiamine-phosphate kinase (EC 2.7.4.16), encoded by SMU52_RS06940 or WP_002263657.1.

Subsystem: Thiamine metabolism